One subsystem of Path2Models BMID000000142349, a genome-scale metabolic model of Eubacterium siraeum 70/3: 10 reactions and 11 genes.
The model assigns no subsystems; reactions are grouped by the KEGG pathway of their KEGG reaction, so a group may be only a fragment of its pathway. Arrows are two-way because the pipeline did not curate directions.

1. beta-alanine:2-oxoglutarate aminotransferase, EC 2.6.1.19, 2.6.1.55
   3-oxopropanoate + L-glutamate <=> beta-alanine zwitterion + 2-oxoglutarate  (intracellular)
   Genes: EUS_26180

2. L-Alanine:3-oxopropanoate aminotransferase, EC 2.6.1.18
   3-oxopropanoate + L-alanine zwitterion <=> beta-alanine zwitterion + pyruvate  (intracellular)
   Genes: EUS_26180

3. glycerone-phosphate phosphate-lyase (methylglyoxal-forming), EC 4.2.3.3
   methylglyoxal + phosphate <=> glycerone phosphate  (intracellular)
   Genes: EUS_14610

4. Propane-1,2-diol:NAD+ oxidoreductase, EC 1.1.1.77
   H(+) + NADH(2-) + (S)-lactaldehyde <=> propane-1,2-diol + NAD(+)  (intracellular)
   Genes: EUS_08500

5. Acetyl-CoA:carbon-dioxide ligase (ADP-forming), EC 6.4.1.2
   H(+) + malonyl-CoA(5-) + ADP + phosphate <=> acetyl-CoA(4-) + ATP + bicarbonate  (intracellular)
   Genes: EUS_26540 or EUS_26560 or EUS_26570 or EUS_26580

6. ATP:propanoate adenylyltransferase, EC 2.8.3.1, 6.2.1.1, 6.2.1.17
   H(+) + ATP + propionate <=> diphosphate(3-) + propanoyl-AMP(1-)  (intracellular)
   Genes: EUS_16190

7. Propionyladenylate:CoA propionyltransferase, EC 6.2.1.1, 6.2.1.17
   H(+) + AMP + propionyl-CoA(4-) <=> CoA + propanoyl-AMP(1-)  (intracellular)
   Genes: EUS_16190

8. ATP:propanoate phosphotransferase, EC 2.7.2.1, 2.7.2.15
   ATP + propionate <=> propanoyl phosphate + ADP  (intracellular)
   Genes: EUS_23320

9. propanoyl-CoA:phosphate propanoyltransferase, EC 2.3.1.8, 2.3.1.n10
   CoA + propanoyl phosphate <=> propionyl-CoA(4-) + phosphate  (intracellular)
   Genes: EUS_02380

10. propanoyl-CoA:formate C-propanoyltransferase, EC 2.3.1.54
   formate + propionyl-CoA(4-) <=> CoA + 2-oxobutanoate  (intracellular)
   Genes: EUS_21430

Genes: EUS_26180, EUS_14610, EUS_08500, EUS_26540, EUS_26560, EUS_26570, EUS_26580, EUS_02380, EUS_21430, EUS_16190, EUS_23320

Subsystem: Propanoate metabolism